EMBL GEMs Ruminococcus gauvreauii DSM 19829: Glycine and Serine Metabolism
Organism: Ruminococcus gauvreauii DSM 19829
7 reactions and 11 genes.
The model file names no subsystems; reactions are grouped by the subsystem or pathway that their identifiers have in BiGG, VMH, KEGG or MetaCyc, so a group may be only a fragment of its pathway.

reaction | equation | compartment | EC | gene rule | PMID
GLYCK2: Glycerate kinase | ATP + (R)-Glycerate → D-Glycerate 2-phosphate + ADP + H+ | cytosol | 2.7.1.31 | WP_028528757.1 | -
PGCD: Phosphoglycerate dehydrogenase | 3-Phospho-D-glycerate + NAD+ → 3-Phosphohydroxypyruvate + H+ + NADH | cytosol | 1.1.1.95 | WP_028528907.1 or WP_049898007.1 | -
PSERT: Phosphoserine transaminase | 3-Phosphohydroxypyruvate + L-Glutamate → 2-Oxoglutarate + O-Phospho-L-serine | cytosol | 2.6.1.52 | WP_028528906.1 | -
PSP_L: Phosphoserine phosphatase (L-serine) | H2O + O-Phospho-L-serine → Phosphate + L-Serine | cytosol | 3.1.3.3 | WP_028528137.1 | -
GHMT2r: Glycine hydroxymethyltransferase, reversible | L-Serine + 5,6,7,8-Tetrahydrofolate ⇌ Glycine + H2O + 5,10-Methylenetetrahydrofolate | cytosol | 2.1.2.1 | WP_028529821.1 | -
SERD_L: L-serine deaminase | L-Serine → Ammonium + Pyruvate | cytosol | 4.3.1.19 | WP_028528925.1 | -
THRD: L-threonine dehydrogenase | NAD+ + L-Threonine → L-2-Amino-3-oxobutanoate + H+ + NADH | cytosol | 1.1.1.103 | WP_028527374.1 or WP_028528885.1 or WP_083963121.1 or WP_083963524.1 | -

Genes: WP_028529821.1, WP_028528757.1, WP_028528907.1, WP_049898007.1, WP_028528906.1, WP_028528137.1, WP_028528925.1, WP_028527374.1, WP_028528885.1, WP_083963121.1, WP_083963524.1